One subsystem of Path2Models BMID000000140367, a genome-scale metabolic model of Cellulomonas fimi (strain ATCC 484 / DSM 20113 / JCM 1341 / NBRC 15513 / NCIMB 8980 / NCTC 7547): 1 reaction and 2 genes.
The model assigns no subsystems; reactions are grouped by the KEGG pathway of their KEGG reaction, so a group may be only a fragment of its pathway. Arrows are two-way because the pipeline did not curate directions.

reaction | equation | compartment | EC | gene rule | PMID
(5-Glutamyl)-peptide:amino-acid 5-glutamyltransferase | H(+) + an L-amino acid + leukotriene C4 ⇌ 5-L-glutamyl amino acid + leukotriene D4 | intracellular | 2.3.2.2 | Celf_3282 or MetaCyc_GJFK_3328_MONOMER | -

Genes: Celf_3282, MetaCyc_GJFK_3328_MONOMER

Subsystem: Arachidonic acid metabolism